Longevity regulating pathway - multiple species in Yarrowia lipolytica
Subsystem of v4.1.2 (Halion1/dFBA-Y.lipo), a genome-scale metabolic model of Yarrowia lipolytica. It holds 5 reactions and 7 genes.

1. adenylate cyclase (y000147), EC 4.6.1.1
   ATP => 3',5'-cyclic AMP + diphosphate  (cytoplasm)
   Genes: YALI0B18759g
   KEGG R00089
   Note: Reaction included due to orthology with S. cerevisiae gene, added by getModelFromHomology

2. catalase (y000255), EC 1.11.1.6
   2 hydrogen peroxide => 2 H2O + oxygen  (cytoplasm)
   Genes: YALI0E34265g or YALI0E34749g or YALI0F30987g
   Evidence: PMID 3536508

3. catalase (y000256), EC 1.11.1.6
   2 hydrogen peroxide => 2 H2O + oxygen  (peroxisome)
   Genes: YALI0E34265g or YALI0E34749g or YALI0F30987g
   Evidence: PMID 9931255

4. NAD nucleosidase nuclear (y000767), EC 3.5.1.-
   H2O + NAD => ADP-ribose + H+ + nicotinamide  (nucleus)
   Genes: YALI0C23034g or YALI0F11583g
   Evidence: PMID 17482543
   KEGG R00102
   Note: Reaction included due to orthology and bidirectional BLAST with S. cerevisiae gene, added by getModelFromHomology

5. nicotinamidase (y000781), EC 3.5.1.19
   H2O + nicotinamide => ammonium + nicotinate  (cytoplasm)
   Genes: YALI0A21153g
   Note: Reaction included due to orthology and bidirectional BLAST with S. cerevisiae gene, added by getModelFromHomology